One subsystem of AGORA2 Escherichia coli PCN033, a genome-scale metabolic model of Escherichia coli PCN033, version 2.01: 3 reactions and 1 gene.

1. a-galactosidase (melibiose), EC 3.2.1.22
   H2O + Melibiose -> D-Galactose + D-glucose  (cytosol)
   Genes: PPECC33_RS22735

2. a-galactosidase (stachyose), EC 3.2.1.22
   H2O + Stachyose <-> D-Galactose + Raffinose  (cytosol)
   Genes: PPECC33_RS22735

3. Raffinose galactohydrolase, EC 3.2.1.22
   H2O + Raffinose -> D-Galactose + Sucrose  (cytosol)
   Genes: PPECC33_RS22735

Subsystem: Plant polysaccharide degradation